Organism: Homo sapiens
Category: Metabolite Pathway / Metabolic

Steps
1. NADH + Dihydroxyacetone phosphate + Hydrogen Ion => NAD + Glycerol 3-phosphate; enzyme: Glycerol-3-phosphate dehydrogenase [NAD(+)], cytoplasmic (GPD1)
2. Docosanoyl-CoA + Glycerol 3-phosphate => Coenzyme A + LPA(22:0/0:0); enzyme: Glycerol-3-phosphate acyltransferase 1, mitochondrial (GPAM)
3. Palmitoleyl-CoA + LPA(22:0/0:0) => Coenzyme A + PA(22:0/16:1(9Z)); enzyme: 1-acyl-sn-glycerol-3-phosphate acyltransferase alpha (AGPAT1)
4. Water + PA(22:0/16:1(9Z)) => DG(22:0/16:1(9Z)/0:0) + Phosphate; enzyme: Phosphatidate phosphatase LPIN1 (LPIN1)
5. DG(22:0/16:1(9Z)/0:0) + Palmitoleyl-CoA => Coenzyme A + TG(22:0/16:1(9Z)/16:1(9Z)); enzyme: Diacylglycerol O-acyltransferase 1 (DGAT1)

Linked pathways
Glycolysis via Dihydroxyacetone phosphate

Proteins
Glycerol-3-phosphate acyltransferase 1, mitochondrial (GPAM, Q9HCL2); Glycerol-3-phosphate dehydrogenase [NAD(+)], cytoplasmic (GPD1, P21695); 1-acyl-sn-glycerol-3-phosphate acyltransferase alpha (AGPAT1, Q99943); Diacylglycerol O-acyltransferase 1 (DGAT1, O75907); Phosphatidate phosphatase LPIN1 (LPIN1, Q14693)

Metabolites
Coenzyme A; DG(22:0/16:1(9Z)/0:0); Dihydroxyacetone phosphate; Docosanoyl-CoA; Glycerol 3-phosphate; Hydrogen Ion; LPA(22:0/0:0); NAD; NADH; PA(22:0/16:1(9Z)); Palmitoleyl-CoA; Phosphate; TG(22:0/16:1(9Z)/16:1(9Z)); Water

Description
A triglyceride (TG, triacylglycerol, TAG, or triacylglyceride) is an ester derived from glycerol and three fatty acids. Triglycerides are the main constituents of body fat in humans and other animals, as well as vegetable fat. They are also present in the blood to enable the bidirectional transference of adipose fat and blood glucose from the liver, and are a major component of human skin oils. (Wikipedia) De novo biosynthesis of triglycerides is also known as the phosphatidic acid pathway, and it is mainly associated with the liver and adipose tissue. All membrane-localized enzymes are coloured dark green in the image. First, dihydroxyacetone phosphate (or glycerone phosphate) from glycolysis is used by the cytosolic enzyme glycerol-3-phosphate dehydrogenase [NAD(+)] to synthesize sn-glycerol 3-phosphate. Second, the mitochondrial outer membrane enzyme glycerol-3-phosphate acyltransferase esterifies an acyl-group to the sn-1 position of sn-glycerol 3-phosphate to form 1-acyl-sn-glycerol 3-phosphate (lysophosphatidic acid or LPA). The next three steps are localized to the endoplasmic reticulum membrane. The enzyme 1-acyl-sn-glycerol-3-phosphate acyltransferase converts LPA into phosphatidic acid (1,2-diacyl-sn-glycerol 3-phosphate) by esterifying an acyl-group to the sn-2 position of the glycerol backbone. Next, magnesium-dependent phosphatidate phosphatase catalyzes the conversion of phosphatidic acid into diacylglycerol. Last, the enzyme diacylglycerol O-acyltransferase synthesizes triacylglycerol from diacylglycerol and a fatty acyl-CoA.

References
PMID 18238778, PMID 21873652, PMID 16214399, PMID 8944226, PMID 24549054, PMID 7772607, PMID 14702039, PMID 17974005

Pathway: De Novo Triacylglycerol Biosynthesis TG(22:0/16:1(9Z)/16:1(9Z)) (SMP0019657, PW020532)